Gordonibacter_pamelaeae_7_10_1_bT_DSM_19378 (opencobra/cobratoolbox): Methionine and cysteine metabolism
Organism: Gordonibacter pamelaeae
11 reactions and 7 genes.

1. Adenosylhomocysteinase (AHC)
   S-Adenosyl-L-homocysteine + Water <=> Adenosine + L-homocysteine  (cytosol)
   Genes: 657308.3.peg.2418

2. O-Acetyl-L-homoserine acetate-lyase (AHSERL3)
   O-Acetyl-L-homoserine + Reduced thioredoxin + thiosulfate(2-) <=> acetate + proton + L-homocysteine + Sulfite + Oxidized thioredoxin  (cytosol)
   Genes: 657308.3.peg.683

3. cysteine synthase (Thiosulfate) (CYSS3r)
   O-Acetyl-L-serine + Reduced thioredoxin + thiosulfate(2-) <=> acetate + L-cysteine + proton + Sulfite + Oxidized thioredoxin  (cytosol)
   Genes: 657308.3.peg.2399

4. Methionine Synthase (METS), EC 2.1.1.13
   5-Methyltetrahydrofolate + L-homocysteine => proton + L-methionine + 5,6,7,8-Tetrahydrofolate  (cytosol)
   Genes: 657308.3.peg.1006

5. Methionine Adenosyltransferase (METAT), EC 2.5.1.6
   ATP + Water + L-methionine => S-Adenosyl-L-methionine + hydrogenphosphate + Diphosphate  (cytosol)
   Genes: 657308.3.peg.1878

6. methionine g lyase (METGL), EC 4.4.1.11
   Water + L-methionine => 2-Oxobutanoate + Methanethiol + Ammonium  (cytosol)

7. O-acetylhomoserine (thiol)-lyase (AHSERL2), EC 2.5.1.49
   O-Acetyl-L-homoserine + Hydrogen sulfide => acetate + proton + L-homocysteine  (cytosol)
   Genes: 657308.3.peg.683

8. homoserine O-succinyltransferase (HSST), EC 2.3.1.46
   L-homoserine + Succinyl-CoA => Coenzyme A + O-Succinyl-L-homoserine  (cytosol)
   Genes: 657308.3.peg.687

9. O-succinylhomoserine lyase (H2S), irreversible (SHSL2), EC 2.5.1.-, 2.5.1.48
   Hydrogen sulfide + O-Succinyl-L-homoserine => proton + L-homocysteine + Succinate  (cytosol)
   Genes: 657308.3.peg.683

10. Serine acetyltransferase (EC 2.3.1.30) (SERATi)
   Acetyl-CoA + L-serine => O-Acetyl-L-serine + Coenzyme A  (cytosol)
   Genes: 657308.3.peg.278

11. cysteine synthase (CYSS), EC 2.5.1.47, 2.5.1.65
   O-Acetyl-L-serine + Hydrogen sulfide => acetate + L-cysteine + proton  (cytosol)
   Genes: 657308.3.peg.2399

Genes: 657308.3.peg.2418, 657308.3.peg.683, 657308.3.peg.2399, 657308.3.peg.687, 657308.3.peg.1878, 657308.3.peg.1006, 657308.3.peg.278